One subsystem of Path2Models BMID000000142759, a genome-scale metabolic model of Sarcophilus harrisii: 12 reactions and 14 genes.
The model assigns no subsystems; reactions are grouped by the KEGG pathway of their KEGG reaction, so a group may be only a fragment of its pathway. Arrows are two-way because the pipeline did not curate directions.

1. D-Ribulose-5-phosphate 3-epimerase, EC 5.1.3.1
   D-xylulose 5-phosphate(2-) <=> D-ribulose 5-phosphate(2-)  (intracellular)
   Genes: RPE
   KEGG R01529

2. beta-D-glucuronoside glucuronosohydrolase, EC 3.2.1.31
   acceptor beta-D-glucuronoside + H2O <=> D-glucopyranuronate + a primary alcohol  (intracellular)
   Genes: GUSB or KL
   KEGG R01478

3. UDPglucuronate beta-D-glucuronosyltransferase (acceptor-unspecific), EC 2.4.1.17
   acceptor beta-D-glucuronoside + UDP <=> a primary alcohol + UDP-alpha-D-glucuronate(3-)  (intracellular)
   Genes: LOC100914496 or LOC100919527
   KEGG R01383

4. UDP-glucose:NAD+ 6-oxidoreductase, EC 1.1.1.22
   H2O + UDP-D-glucose(2-) + 2 NAD(+) <=> 3 H(+) + 2 NADH(2-) + UDP-alpha-D-glucuronate(3-)  (intracellular)
   Genes: UGDH
   KEGG R00286

5. L-Arabitol:NAD+ 1-oxidoreductase, EC 1.1.1.21
   H(+) + NADH(2-) + L-arabinopyranose <=> NAD(+) + L-arabinitol  (intracellular)
   Genes: LOC100923275
   KEGG R01758

6. L-Arabitol:NADP+ 1-oxidoreductase, EC 1.1.1.21
   H(+) + L-arabinopyranose + NADPH <=> NADP(+) + L-arabinitol  (intracellular)
   Genes: LOC100923275
   KEGG R01759

7. Xylitol:NADP+ 4-oxidoreductase (L-xylulose-forming), EC 1.1.1.10
   H(+) + NADPH + L-Xylulose <=> NADP(+) + xylitol  (intracellular)
   Genes: DCXR
   KEGG R01904

8. xylitol:NADP+ oxidoreductase, EC 1.1.1.21, 1.1.1.307
   H(+) + D-xylose + NADPH <=> NADP(+) + xylitol  (intracellular)
   Genes: LOC100923275
   KEGG R01431

9. 2,5-dioxopentanoate:NADP+ 5-oxidoreductase, EC 1.2.1.-, 1.2.1.26, 1.2.1.3
   H2O + NADP(+) + 2,5-dioxopentanoate <=> 2 H(+) + 2-oxoglutarate + NADPH  (intracellular)
   Genes: ALDH2 or ALDH1B1 or ALDH3A2
   KEGG R00264

10. L-Gulonate:NAD+ 3-oxidoreductase, EC 1.1.1.45
   L-gulonate + NAD(+) <=> H(+) + NADH(2-) + 3-dehydro-L-gulonate  (intracellular)
   Genes: CRYL1
   KEGG R02640

11. ATP:D-xylulose 5-phosphotransferase, EC 2.7.1.17
   H(+) + D-xylulose 5-phosphate(2-) + ADP <=> ATP + D-Xylulose  (intracellular)
   Genes: XYLB
   KEGG R01639

12. UTP:alpha-D-glucose-1-phosphate uridylyltransferase, EC 2.7.7.9
   H(+) + diphosphate(3-) + UDP-D-glucose(2-) <=> H(+) + UTP (3-) + alpha-D-glucose 1-phosphate(2-)  (intracellular)
   Genes: UGP2
   KEGG R00289

Genes: RPE, GUSB, KL, XYLB, LOC100923275, DCXR, CRYL1, UGP2, LOC100914496, LOC100919527, UGDH, ALDH2, ALDH1B1, ALDH3A2

Subsystem: Pentose and glucuronate interconversions